One subsystem of 1549855.20 (emmamglass/ProbioticsAndWomensHealth), a genome-scale metabolic model of Haematospirillum jordaniae: 8 reactions and 9 genes.
The model file names no subsystems; reactions are grouped by the subsystem or pathway that their identifiers have in BiGG, VMH, KEGG or MetaCyc, so a group may be only a fragment of its pathway.
Identifiers like kim:G3T16_04170 are KEGG genes, often of other species, which seem to stand in for this genome's matching genes.

1. Udp-N-Acetylmuramoyl-L-Alanyl-D-Glutamyl-L-Lysine:Alanyl-D-Alanine Ligase (Adp-Forming), EC 6.3.2.10
   UDP-N-acetylmuramoyl-L-alanyl-D-glutamyl-L-lysine + ATP + Ala-Ala <-> UDP-N-acetylmuramoyl-L-alanyl-D-glutamyl-L-lysyl-D-alanyl-D-alanine + ADP + Phosphate + H+  (cytosol)
   Genes: kim:G3T16_04170 or hmo:HM1_1592 or halk:CUU95_12670 or hjo:AY555_06125

2. Undecaprenyl-diphosphate phosphohydrolase, EC 3.6.1.27
   Bactoprenyl diphosphate + H2O -> Phosphate + 2 H+ + Undecaprenylphosphate  (cytosol)
   Genes: tmai:FVE67_06405 or aln:AS19_03750 or hjo:AY555_07630

3. Udpmurac(Oyl-L-Ala-D-Gamma-Glu-L-Lys-D-Ala-D-Ala):Undecaprenyl-Phosphate Phospho-N-Acetylmuramoyl-Pentapeptide-Transferase, EC 2.7.8.13
   UDPMurAc(oyl-L-Ala-D-gamma-Glu-L-Lys-D-Ala-D-Ala) + Undecaprenylphosphate <-> MurAc(oyl-L-Ala-D-gamma-Glu-L-Lys-D-Ala-D-Ala)-diphospho- undecaprenol + UMP  (cytosol)
   Genes: hjo:AY555_06120

4. Udp-N-Acetylmuramoyl-L-Alanyl-Gamma-D-Glutamyl-Meso-2,6-Diaminopimeloyl-D-Alanyl-D-Alanine:Undecaprenyl-Phosphate Phospho-N-Acetylmuramoyl-Pentapeptide-Transferase, EC 2.7.8.13
   Undecaprenylphosphate + UDP-N-acetylmuramoyl-L-alanyl-D-glutamyl-6-carboxy-L-lysyl-D-alanyl- D-alanine <-> UMP + Undecaprenyl-diphospho-N-acetylmuramoyl-L-alanyl-D-glutamyl-meso-2-6-diaminopimeloyl-D-alanyl-D-alanine  (cytosol)
   Genes: hjo:AY555_06120

5. Udp-N-Acetyl-D-Glucosamine:Undecaprenyl-Diphospho-N-Acetylmuramoyl-L-Alanyl-Gamma-D-Glutamyl-Meso-2,6-Diaminopimeloyl-D-Alanyl-D-Alanine 4-Beta-N-Acetylglucosaminlytransferase, EC 2.4.1.227
   Undecaprenyl-diphospho-N-acetylmuramoyl-L-alanyl-D-glutamyl-meso-2-6-diaminopimeloyl-D-alanyl-D-alanine + UDP-N-acetylglucosamine <-> Undecaprenyl-diphospho-N-acetylmuramoyl--N-acetylglucosamine-L-ala-D-glu-meso-2-6-diaminopimeloyl-D-ala-D-ala + UDP  (cytosol)
   Genes: hjo:AY555_06105

6. Udp-N-Acetyl-D-Glucosamine:N-Acetyl-Alpha-D-Muramyl(Oyl-L-Ala-Gamma-D-Glu-L-Lys-D-Ala-D-Ala)-Diphosphoundecaprenol 4-Beta-N-Acetylglucosaminlytransferase, EC 2.4.1.227
   MurAc(oyl-L-Ala-D-gamma-Glu-L-Lys-D-Ala-D-Ala)-diphospho- undecaprenol + UDP-N-acetylglucosamine <-> Undecaprenyl-diphospho-N-acetylmuramoyl-(N-acetylglucosamine)-L-alanyl-gamma-D-glutamyl-L-lysyl-D-alanyl-D-alanine + UDP  (cytosol)
   Genes: hjo:AY555_06105

7. UDP-N-acetylmuramoyl-L-alanyl-D-glutamate:L-lysine ligase, EC 6.3.2.7
   ATP + L-Lysine + UDP-N-acetylmuramoyl-L-alanyl-D-glutamate -> UDP-N-acetylmuramoyl-L-alanyl-gamma-D-glutamyl-L-lysine + ADP + Phosphate + H+  (cytosol)

8. UDP-N-acetylmuramoyl-L-alanyl-D-glutamyl-L-lysine:alanyl-D-alanine, EC 6.3.2.10
   ATP + Ala-Ala + UDP-N-acetylmuramoyl-L-alanyl-gamma-D-glutamyl-L-lysine -> UDPMurAc(oyl-L-Ala-D-gamma-Glu-L-Lys-D-Ala-D-Ala) + ADP + Phosphate + H+  (cytosol)

Subsystem: Peptidoglycan biosynthesis